328812.0 (lanl/friendlyNets), a genome-scale metabolic model of Parabacteroides goldsteinii: subsystems with one or two reactions
The model file names no subsystems; reactions are grouped by the subsystem or pathway that their identifiers have in BiGG, VMH, KEGG or MetaCyc, so a group may be only a fragment of its pathway.

- D-Arabinose5-phosphate <=> D-Ribulose5-phosphate in the cytosol. D-arabinose-5-phosphate aldose-ketose-isomerase (EC 5.3.1.13), encoded by UBD73740.1.
Subsystem: superpathway of (Kdo)2-lipid A biosynthesis

- ATP + Acetate <=> Acetylphosphate + ADP in the cytosol. ATP:acetate phosphotransferase (EC 2.7.2.1, 2.7.2.15), encoded by UBD74347.1.
- Phosphate + Acetyl-CoA <=> CoA + Acetylphosphate in the cytosol. acetyl-CoA:phosphate acetyltransferase (EC 2.3.1.8), encoded by UBD74346.1.
Subsystem: Taurine and hypotaurine metabolism

- 2-Deoxy-D-gluconate + NAD <=> 3-Dehydro-2-deoxy-D-gluconate + NADH + H+ in the cytosol. 2-deoxy-D-gluconate 3-dehydrogenase (EC 1.1.1.125), encoded by UBD74654.1.
Subsystem: 2-deoxy-D-glucose 6-phosphate degradation

- Spermidine + Acetyl-CoA => N1-Acetylspermidine + CoA + H+ in the cytosol. Spermidine acetyltransferase (EC 2.3.1.57), encoded by UBD76231.1.
Subsystem: spermine and spermidine degradation I

- Ciliatine + Pyruvate <=> L-Alanine + Phosphonoacetaldehyde in the cytosol. (2-Aminoethyl)phosphonate:pyruvate aminotransferase (EC 2.6.1.37), encoded by UBD73701.1.
- Phosphonoacetaldehyde + H2O => Phosphate + H+ + Acetaldehyde in the cytosol. 2-Phosphonoacetaldehyde phosphonohydrolase (EC 3.11.1.1), encoded by UBD73702.1.
Subsystem: Phosphonate and phosphinate metabolism

- L-Aspartate4-semialdehyde + Pyruvate => Dihydrodipicolinate + 2 H2O + H+ in the cytosol. L-Aspartate-4-semialdehyde hydro-lyase (adding pyruvate and cyclizing) (EC 4.2.1.52), encoded by UBD76634.1.
Subsystem: L-lysine biosynthesis I

- Sedoheptulose 1,7-bisphosphate <=> D-Erythrose4-phosphate + Glycerone-phosphate in the cytosol. Sedoheptulose 1,7-bisphosphate D-glyceraldehyde-3-phosphate-lyase (EC 4.1.2.-, 4.1.2.13), encoded by UBD75572.1 or UBD77612.1.
- D-fructose-6-phosphate + Glyceraldehyde3-phosphate <=> D-Xylulose5-phosphate + D-Erythrose4-phosphate in the cytosol. D-Fructose 6-phosphate:D-glyceraldehyde-3-phosphate glycolaldehyde transferase (EC 2.2.1.1), encoded by UBD77102.1.
Subsystem: Carbon fixation in photosynthetic organisms

- Lipoate + ATP => Lipoyl-AMP + PPi in the cytosol. ATP:lipoate adenylyltransferase (EC 2.7.7.63), encoded by UBD76275.1.
- (R)-Lipoic acid + ATP => PPi + Lipoyl-AMP in the cytosol. ATP:lipoate adenylyltransferase (EC 2.7.7.63), encoded by UBD76275.1.
Subsystem: Lipoic acid metabolism

- O2 + H2O2 => 2 O2- + 2 H+ in the cytosol. Superoxide:superoxide oxidoreductase (EC 1.15.1.1), encoded by UBD76932.1.
Subsystem: superoxide radicals degradation

- L-Lysine <=> L-beta-Lysine in the cytosol. L-Lysine 2,3-aminomutase (EC 5.4.3.2), encoded by UBD76089.1.
- 2-Oxo-6-aminocaproate => delta1-Piperideine-2-carboxylate + H2O + H+ in the cytosol. 6-Amino-2-oxohexanoate cyclation, no gene assigned.
Subsystem: Lysine degradation

- Isopentenyldiphosphate + Farnesyldiphosphate => trans,trans,cis-Geranylgeranyl diphosphate + PPi + H+ in the cytosol. Farnesyl diphosphate:Isopentenyl diphosphate farnesyl cistransferase (EC 2.5.1.-), encoded by UBD73010.1.
Subsystem: rubber biosynthesis

- PACT + ATP + CoA => Phenylacetyl-CoA + PPi + AMP + 2 H+ in the cytosol. Phenylacetate:CoA ligase (EC 6.2.1.30), encoded by UBD76878.1.
- 2-Oxoglutarate + L-Phenylalanine <=> L-Glutamate + Phenylpyruvate in the cytosol. L-Phenylalanine:2-oxoglutarate aminotransferase (EC 2.6.1.1, 2.6.1.5, 2.6.1.57), encoded by UBD73223.1 or UBD77232.1 or UBD76233.1 or UBD75250.1 or UBD76604.1 or UBD77232.1.
Subsystem: Phenylalanine metabolism

- Cys-Gly + H2O <=> Glycine + L-Cysteine in the cytosol. L-cysteinylglycine dipeptidase (EC 3.4.11.1, 3.4.11.2, 3.4.11.23), encoded by UBD76607.1 or UBD74821.1 or UBD75615.1.
Subsystem: Glutathione metabolism

- 6-Phospho-D-gluconate + NAD => NADH + CO2 + D-Ribulose5-phosphate in the cytosol. rxn11040 (EC 1.1.1.343, 1.1.1.44), encoded by UBD76795.1.
Subsystem: heterolactic fermentation

- ADP [cytosol] + Phosphate [cytosol] + 4 H+ [extracellular space] <=> H2O [cytosol] + ATP [cytosol] + 3 H+ [cytosol]. F(1)-ATPase (EC 3.6.3.14, 7.1.2.2), encoded by (UBD73356.1 and UBD73350.1 and UBD73358.1 and UBD73351.1 and UBD73357.1) or UBD73353.1.
- ADP [cytosol] + Phosphate [cytosol] + 4 H+ [extracellular space] => H2O [cytosol] + ATP [cytosol] + 3 H+ [cytosol]. coupling factors (F0, F1 and CF1) (EC 3.6.3.14, 7.1.2.2), no gene assigned.
Subsystem: ATP biosynthesis

- Acetoacetate + H+ + Fumarate <=> Fumarylacetoacetate + H2O in the cytosol. 4-fumarylacetoacetate fumarylhydrolase (EC 3.7.1.2), encoded by UBD74368.1.
Subsystem: Tyrosine metabolism

- L-Alanine <=> D-Alanine in the cytosol. alanine racemase (EC 5.1.1.1), encoded by UBD74401.1.
- ATP + 2 D-Alanine => ADP + Phosphate + H+ + Ala-Ala in the cytosol. D-AlanineD-Alanine ligase (ADP-forming) (EC 6.3.2.4), encoded by UBD73378.1.
Subsystem: D-Alanine metabolism

- ATP + CoA + Acetoacetate => Acetoacetyl-CoA + PPi + AMP + H+ in the cytosol. Acetoacetate:CoA ligase (AMP-forming) (EC 6.2.1.16), encoded by UBD76728.1 or UBD76848.1 or UBD75544.1 or UBD73596.1 or UBD74962.1 or UBD76633.1 or UBD73613.1.
Subsystem: Butanoate metabolism

- D-Lactate + Ubiquinone-8 => Pyruvate + Ubiquinol-8 in the cytosol. D-lactate dehydrogenase (EC 1.1.-.-, 1.1.2.4, 1.1.5.-), encoded by UBD76453.1.
Subsystem: superpathway of methylglyoxal degradation

- NADH + H+ + Ubiquinone-8 => NAD + Ubiquinol-8 in the cytosol. dihydronicotinamide adenine dinucleotide-coenzyme Q reductase (EC 1.6.5.2, 1.6.5.3, 1.6.5.9), encoded by UBD74965.1.
- Succinate + Ubiquinone-8 <=> Fumarate + Ubiquinol-8 in the cytosol. fumarate reductase complex (i.e. FRD, involved in anaerobic respiration, repressed in aerobic respiration) (EC 1.3.5.1, 1.3.99.1), encoded by UBD74007.1 or UBD74009.1 or UBD74008.1.
Subsystem: aerobic respiration I (cytochrome c)

- ACTN + NAD + CoA <=> NADH + Acetyl-CoA + H+ + Acetaldehyde in the cytosol. acetyl-CoA:acetoin O-acetyltransferase (EC 2.3.1.190), encoded by UBD76273.1 or UBD76273.1.
Subsystem: acetoin degradation

- 3-phosphoadenylylsulfate + trdrd => Adenosine 3-5-bisphosphate + H+ + Sulfite + trdox in the cytosol. adenosine 3',5'-bisphosphate,sulfite:oxidized-thioredoxin oxidoreductase (3'-phosphoadenosine-5'-phosphosulfate -forming) (EC 1.8.4.8), encoded by UBD72638.1 or UBD76933.1 or UBD76226.1 or UBD73230.1 or UBD75880.1 or UBD75263.1.
- 3 NADPH + 3 H+ + Sulfite => 3 H2O + 3 NADP + H2S in the cytosol. hydrogen-sulfide:NADP+ oxidoreductase (EC 1.8.1.2, 1.8.2.2), no gene assigned.
Subsystem: Sulfur metabolism

- UDP-N-acetylglucosamine + Undecaprenylphosphate <=> UMP + Undecaprenyl diphospho N-acetyl-glucosamine in the cytosol. UDP-N-acetyl-D-glucosamine:undecaprenyl-phosphate N-acetyl-D-glucosamine phosphotransferase (EC 2.7.8.33), encoded by UBD76261.1 or UBD76102.1 or UBD72474.1 or UBD76495.1 or UBD75787.1 or UBD77227.1 or UBD76889.1 or UBD75535.1.
Subsystem: enterobacterial common antigen biosynthesis

- Hg + NADP <=> NADPH + H+ + Hg2+ in the cytosol. Hg:NADP+ oxidoreductase (EC 1.16.1.1), encoded by UBD76796.1.
Subsystem: phenylmercury acetate degradation

- 4-Carboxymuconolactone + H+ => 3-oxoadipate-enol-lactone + CO2 in the cytosol. 4-Carboxymuconolactone carboxy-lyase (EC 4.1.1.44), encoded by UBD76059.1.
Subsystem: Benzoate degradation

- H2O + Pyruvate + Ubiquinone-8 => CO2 + Acetate + Ubiquinol-8 in the cytosol. pyruvic (cytochrome b1) dehydrogenase (EC 1.2.2.2, 1.2.5.1), encoded by UBD76067.1.
Subsystem: pyruvate to cytochrome bo oxidase electron transfer

- ATP + CoA + ocdca => PPi + AMP + H+ + strcoa in the cytosol. acyl-coenzyme A ligase (EC 6.2.1.3), encoded by UBD76728.1 or UBD76848.1 or UBD75544.1 or UBD73596.1 or UBD74962.1 or UBD76633.1 or UBD73613.1.
- ATP + CoA + Myristic acid => PPi + AMP + H+ + Myristoyl-CoA in the cytosol. acyl-coenzyme A ligase (EC 6.2.1.3), encoded by UBD76728.1 or UBD76848.1 or UBD75544.1 or UBD73596.1 or UBD74962.1 or UBD76633.1 or UBD73613.1.
Subsystem: long-chain fatty acid activation

- 2-Oxepanone + H2O <=> 6-Hydroxyhexanoate + H+ in the cytosol. epsilon-Caprolactone lactonohydrolase (EC 3.1.1.-, 3.1.1.17), encoded by UBD77821.1.
Subsystem: Caprolactam degradation

- 4-Nitrophenyl phosphate + H2O => PNP + Phosphate in the cytosol. 4-Nitrophenyl phosphate phosphohydrolase (EC 3.1.3.1, 3.1.3.2, 3.1.3.41), encoded by UBD77470.1 or UBD72760.1 or UBD76182.1.
Subsystem: Aminobenzoate degradation

- S-Dihydroorotate + Ubiquinone-8 => Orotate + Ubiquinol-8 in the cytosol. (S)-dihydroorotate:quinone oxidoreductase (EC 1.3.3.1, 1.3.5.2), encoded by UBD75970.1.
Subsystem: superpathway of histidine, purine, and pyrimidine biosynthesis

- ATP + Decanoate + ACP => PPi + AMP + H+ + Decanoyl-ACP in the cytosol. acyl-[acyl-carrier-protein] synthetase  (n-C10:0) (EC 6.2.1.20), encoded by UBD75543.1 or UBD73677.1.
Subsystem: 9-decynoate biosynthesis

- ATP + Sedoheptulose7-phosphate => ADP + H+ + Sedoheptulose 1,7-bisphosphate in the cytosol. ATP:Sedoheptulose 7-phosphate 1-phosphotransferase (EC 2.7.1.11), encoded by UBD73680.1 or UBD72962.1.
Subsystem: sedoheptulose bisphosphate bypass

- NADP + D-glucose-6-phosphate <=> NADPH + H+ + 6-phospho-D-glucono-1-5-lactone in the cytosol. D-glucose-6-phosphate:NADP+ 1-oxidoreductase (EC 1.1.1.363, 1.1.1.49), encoded by UBD77721.1.
Subsystem: pentose phosphate pathway (oxidative branch) I

- L-Serine + H+ + Palmitoyl-CoA => 3-Dehydrosphinganine + CoA + CO2 in the cytosol. Palmitoyl-CoA:L-serine C-palmitoyltransferase (decarboxylating) (EC 2.3.1.50), encoded by UBD77550.1.
Subsystem: Sphingolipid metabolism

- (2R,5Z)-4-methyl-5-[2-(phosphonatooxy)ethylidene]-2,5-dihydro-1,3-thiazole-2-carboxylate + 2 H+ + 4-Amino-2-methyl-5-diphosphomethylpyrimidine => CO2 + PPi + Thiamine phosphate in the cytosol. thiamin phosphate synthase (EC 2.5.1.3), encoded by UBD76450.1.
Subsystem: thiamine diphosphate biosynthesis I (E. coli)

- L-Lysine + 8-Amino-7-oxononanoate <=> Allysine + 7-8-Diaminononanoate in the cytosol. L-lysine:8-amino-7-oxononanoate aminotransferase (EC 2.6.1.105), encoded by UBD77586.1.
Subsystem: biotin biosynthesis II

- NAD + CoA + Pyruvate => NADH + CO2 + Acetyl-CoA in the cytosol. pyruvate:NAD+ 2-oxidoreductase (CoA-acetylating) (EC 1.2.1.-, 1.2.1.M10, 1.2.4.1), encoded by UBD73926.1.
Subsystem: pyruvate fermentation to acetate and lactate I

- 5-Methylthioadenosine + H2O + H+ => 5'-Deoxy-5'-methylthioinosine + NH3 in the cytosol. S-methyl-5'-thioadenosine amidohydrolase (EC 3.5.4.31), encoded by UBD76062.1 or UBD76062.1.
Subsystem: S-methyl-5'-thioadenosine degradation III

- Oxidized-flavodoxins + H2O + 1-Hydroxy-2-methyl-2-butenyl 4-diphosphate <=> Reduced-flavodoxins + 2 H+ + 2-C-methyl-D-erythritol2-4-cyclodiphosphate in the cytosol. rxn43581_c0 (EC 1.17.7.3), encoded by UBD74131.1.
Subsystem: methylerythritol phosphate pathway I

- UDP-2-acetamido-2,6-dideoxy-beta-L-talose <=> UDP-2-acetamido-2,6-dideoxy-L-galactose(2-) in the cytosol. UDP-2-acetamido-2,6-dideoxy-beta-L-talose 2-epimerase (EC 5.1.3.28), encoded by UBD76713.1 or UBD76985.1.
Subsystem: UDP-N-acetyl-beta-L-fucosamine biosynthesis

- 6-deoxy-alpha-L-galactopyranose <=> 6-deoxy-beta-L-galactopyranose in the cytosol. RXN0-5298 (EC 5.1.3.-, 5.1.3.29), encoded by UBD74155.1 or UBD75212.1.
Subsystem: superpathway of fucose and rhamnose degradation

- Gcv-H + Octanoyl-ACP <=> N(6)-octanoyl-L-lysine residue + H+ + ACP in the cytosol. octanoyl:GcvH transferase (EC 2.3.1.181), encoded by UBD75936.1.
Subsystem: lipoate biosynthesis and incorporation III (Bacillus)

- Phosphate + Maltotetraose => Glucose-1-phosphate + Amylotriose in the cytosol. maltodextrin phosphorylase (EC 2.4.1.1), encoded by UBD75167.1.
Subsystem: glycogen degradation I

- 2-Amino-3-carboxymuconate semialdehyde => H2O + Quinolinate in the cytosol. rxn02989, no gene assigned.
Subsystem: Tryptophan metabolism

- H2O2 + 2-Oxo-6-aminocaproate => 5-Aminopentanoate + H2O + CO2 in the cytosol. RXN-8243, no gene assigned.
Subsystem: L-lysine degradation VII

- kdo2-lipid a + ADP-L-glycero-D-manno-heptose + 3 H+ => heptosyl-kdo2-lipidA + ADP in the cytosol. heptosyltransferase I (LPS core synthesis) (EC 2.4.-.-), no gene assigned.
- ADP-L-glycero-D-manno-heptose + heptosyl-kdo2-lipidA => ADP + heptosyl-heptosyl-kdo2-lipidA in the cytosol. heptosyltransferase II (LPS core synthesis) (EC 2.-.-.-), no gene assigned.
Subsystem: Lipid A-core biosynthesis (E. coli K-12)

- L-Glutamine + ribose-5-phosphate + Glyceraldehyde3-phosphate => 3 H2O + Phosphate + Pyridoxal phosphate + L-Glutamate + H+ in the cytosol. pyridoxal 5'-phosphate synthase (glutamine hydrolyzing) (EC 4.3.3.6), no gene assigned.
Subsystem: pyridoxal 5'-phosphate biosynthesis II

- H2O + N-Formimino-L-glutamate => N-formyl-L-glutamate + NH3 in the cytosol. N-formimidoyl-L-glutamate iminohydrolase (EC 3.5.3.13), no gene assigned.
- H2O + N-formyl-L-glutamate => L-Glutamate + Formate in the cytosol. beta-citryl-L-glutamate hydrolase (EC 3.5.1.68), no gene assigned.
Subsystem: L-histidine degradation II

- Phosphate + Oxaloacetate => Phosphoenolpyruvate + H2CO3 in the cytosol. phosphate:oxaloacetate carboxy-lyase (phosphorylating) (EC 4.1.1.31), no gene assigned.
Subsystem: mixed acid fermentation